EMBL GEMs Cardiobacterium valvarum F0432: Fatty Acid Metabolism
Organism: Cardiobacterium valvarum F0432
4 reactions.
The model file names no subsystems; reactions are grouped by the subsystem or pathway that their identifiers have in BiGG, VMH, KEGG or MetaCyc, so a group may be only a fragment of its pathway.

- H+ + NADPH + O2 + Palmitoyl-CoA (n-C16:0CoA) → 2 H2O + Hexadecenoyl-CoA (n-C16:1CoA) + NADP+ in the cytosol. Palmitoyl CoA desaturase  n C160CoA   n C161CoA (EC 1.14.19.1), no gene assigned.
- H+ + NADPH + O2 + Stearoyl-CoA (n-C18:0CoA) → 2 H2O + NADP+ + Octadecenoyl-CoA (n-C18:1CoA) in the cytosol. Stearoyl CoA desaturase  n C180CoA   n C181CoA (EC 1.14.19.1), no gene assigned.
- H2O + Phosphatidylethanolamine (dihexadecanoyl, n-C16:0) → 2-Acyl-sn-glycero-3-phosphoethanolamine (n-C16:0) + H+ + Hexadecanoate (n-C16:0) in the cytosol. PLIPA1E160 (EC 3.1.1.32), no gene assigned.
- H2O + Phosphatidylethanolamine (dioctadecanoyl, n-C18:0) → 2-Acyl-sn-glycero-3-phosphoethanolamine (n-C18:0) + H+ + Octadecanoate (n-C18:0) in the cytosol. PLIPA1E180 (EC 3.1.1.32), no gene assigned.